Pterin biosynthesis in Rhizobium johnstonii 3841
Subsystem of Rhizobium_leguminosarum_bv._viciae_3841_SEED_model (yw595/SEED), a genome-scale metabolic model of Rhizobium johnstonii 3841. It holds 6 reactions and 4 genes.

1. GTP 7,8-8,9-dihydrolase, EC 3.5.4.16
   H2O + GTP => Formamidopyrimidine nucleoside triphosphate  (cytosol)
   Genes: (peg.2616) or (peg.6269)

2. Formamidopyrimidine nucleoside triphosphate 7,8-8,9-dihydrolase, EC 3.5.4.16
   H2O + Formamidopyrimidine nucleoside triphosphate <=> Formate + H+ + 2,5-Diaminopyrimidine nucleoside triphosphate  (cytosol)
   Genes: (peg.2616) or (peg.6269)

3. GTP 7,8-8,9-dihydrolase, EC 3.5.4.16
   2,5-Diaminopyrimidine nucleoside triphosphate <=> 2,5-Diamino-6-(5'-triphosphoryl-3',4'-trihydroxy-2'-oxopentyl)- amino-4-oxopyrimidine  (cytosol)
   Genes: (peg.2616) or (peg.6269)

4. 2-Amino-4-hydroxy-6-(erythro-1,2,3-trihydroxypropyl), EC 3.5.4.16
   2,5-Diamino-6-(5'-triphosphoryl-3',4'-trihydroxy-2'-oxopentyl)- amino-4-oxopyrimidine => H2O + 7,8-Dihydroneopterin 3'-triphosphate  (cytosol)
   Genes: (peg.2616) or (peg.6269)

5. L-phenylalanine,tetrahydrobiopterin:oxygen, EC 1.14.16.1
   O2 + L-Phenylalanine + Tetrahydrobiopterin => L-Tyrosine + 4a-Hydroxytetrahydrobiopterin  (cytosol)
   Genes: peg.1947

6. 4a-hydroxytetrahydrobiopterin hydro-lyase, EC 4.2.1.96
   4a-Hydroxytetrahydrobiopterin <=> H2O + Dihydrobiopterin  (cytosol)
   Genes: peg.4659